Lactobacillus rhamnosus LOCK900 (Tjmoutinho/Lactobacillus): Exchange and demand reactions
Organism: Lacticaseibacillus rhamnosus
106 reactions.

Boundary reactions, extracellular, both ways: H+; L-methionine R-oxide; Pb; Glycine; L-alanylglycine; ala-L-Thr-L; ala-L-glu-L; Salicin; Cd2+; GLUM; D-Fructose; Glycerol-3-phosphate; H2O; Cu2+; D-Mannitol; Cys-Gly; GLCN; NH3; hexanesulfonate; Fe2+; Maltose; Glycerol; Gly-Met; Phosphate; L-Methionine; Choline sulfate; Zn2+; Choline; ala-L-asp-L; Sucrose; Melibiose; ethanesulfonate; Dulcose; Taurine; Gly-Phe; D-Serine; L-Serine; Xylose; D-Methionine; N-Acetyl-D-glucosamine; Butyro-betaine; Gly-Cys; Ursin; LACT; XAN; Gly-Gln; Riboflavin; Amylotriose; Sorbitol; D-Alanine; Mg; D-Mannose; Thyminose; Isethionate; butanesulfonate; L-Lysine; BET; Gly-Tyr; fe3; Na+; Mn2+; Co2+; ARSENOBETAINE; L-Methionine S-oxide; Hg2+; Ala-Leu; L-Cysteate; gly-asp-L; D-Glucose; MOPS; TRHL; D-Ribose; crotonobetaine; Sulfoacetate; gly-pro-L; Maltohexaose; Gly-Leu; O2; gly-glu-L; methanesulfonate; Ala-Gln; Uracil; L-Glutamine; met-L-ala-L; gly-asn-L; K+; Ala-His; Thiamin; CELB; L-Inositol; CO2; Cl-; L-Arginine; Spermidine; Heme; Folate; ocdca; PAN; L-Isoleucine; Ca2+; Menaquinone 7; Sulfate; L-Valine; Nicotinamide ribonucleotide; L-Tryptophan.

Boundary reactions, cytosol, both ways: Biomass.